One subsystem of AGORA 1.03 Stoquefichus massiliensis AP9, a genome-scale metabolic model of Stoquefichus massiliensis AP9: 18 reactions and 26 genes.

1. aldehyde dehydrogenase (aminoacetaldehyde, nad[c])
   Aminoacetaldehyde + Water + Nicotinamide adenine dinucleotide ⇌ Glycine + 2 proton + Nicotinamide adenine dinucleotide - reduced  (cytosol)
   Genes: g.208018.CDS.1521

2. alcohol dehydrogenase (glycerol), EC 1.1.1.21, 1.1.1.72
   D-Glyceraldehyde + proton + Nicotinamide adenine dinucleotide - reduced ⇌ Glycerol + Nicotinamide adenine dinucleotide  (cytosol)
   Genes: g.208018.CDS.965

3. alcohol dehydrogenase (butanol), EC 1.1.1, 1.1.1.-
   butanol + Nicotinamide adenine dinucleotide ⇌ Butanal + proton + Nicotinamide adenine dinucleotide - reduced  (cytosol)
   Genes: g.208018.CDS.338 and unknown gene

4. S lactate acetaldehyde lyase formate forming, irreversible
   (S)-lactate → acetaldehyde + Formate  (cytosol)
   Genes: g.208018.CDS.244 or g.208018.CDS.1029 or g.208018.CDS.2542

5. acetaldehyde dehydrogenase (acetylating), EC 1.2.1.10
   acetaldehyde + Coenzyme A + Nicotinamide adenine dinucleotide ⇌ Acetyl-CoA + proton + Nicotinamide adenine dinucleotide - reduced  (cytosol)
   Genes: g.208018.CDS.965

6. Acetyl-CoA:carbon-dioxide ligase (ADP-forming)
   Acetyl-CoA + Carboxybiotin-carboxyl-carrier protein → Holocarboxylase (biotin covalent bound to Lys residue of apoC) + Malonyl-CoA  (cytosol)
   Genes: g.208018.CDS.2496 and g.208018.CDS.2637

7. Pyruvate-flavodoxin oxidoreductase (EC 1.2.7.-)
   Acetyl-CoA + carbon dioxide + Reduced ferredoxin ⇌ Coenzyme A + Oxidized ferredoxin + proton + pyruvate  (cytosol)
   Genes: g.208018.CDS.2399

8. L-Lactate dehydrogenase, reversible
   2 Ferricytochrome c + (S)-lactate ⇌ 2 Ferrocytochrome C + 2 proton + pyruvate  (cytosol)
   Genes: g.208018.CDS.992 or g.208018.CDS.94 or g.208018.CDS.1788

9. pyruvate formate lyase, EC 2.3.1.54
   Coenzyme A + pyruvate → Acetyl-CoA + Formate  (cytosol)
   Genes: (g.208018.CDS.3481 or g.208018.CDS.1684 or g.208018.CDS.3218) or (g.208018.CDS.3436 or g.208018.CDS.976 or g.208018.CDS.3309)

10. Lactaldehyde reductase (glycolaldehyde)
   glycolaldehyde + proton + Nicotinamide adenine dinucleotide - reduced ⇌ 1,2-Ethanediol + Nicotinamide adenine dinucleotide  (cytosol)
   Genes: g.208018.CDS.1857

11. L-Lactate dehydrogenase (ubiquinone), EC 1.1.2.3
   (S)-lactate + Ubiquinone-8 → pyruvate + Ubiquinol-8  (cytosol)
   Genes: g.208018.CDS.1788 or g.208018.CDS.94 or g.208018.CDS.992

12. L-Lactate dehydrogenase (menaquinone), EC 1.1.2.3
   (S)-lactate + Menaquinone 8 → Menaquinol 8 + pyruvate  (cytosol)
   Genes: g.208018.CDS.992 or g.208018.CDS.94 or g.208018.CDS.1788

13. Malic Enzyme (NADP), EC 1.1.1.40
   (S)-malate(2-) + Nicotinamide adenine dinucleotide phosphate → carbon dioxide + Nicotinamide adenine dinucleotide phosphate - reduced + pyruvate  (cytosol)
   Genes: g.208018.CDS.2265

14. Methylglyoxal Synthase, EC 4.2.3.3
   Dihydroxyacetone phosphate → methylglyoxal + hydrogenphosphate  (cytosol)
   Genes: g.208018.CDS.1122

15. Lactoylglutathione Lyase, EC 4.4.1.5
   Reduced glutathione + methylglyoxal → (R)-S-lactoylglutathionate(1-)  (cytosol)
   Genes: g.208018.CDS.2503

16. Hydroxyacylglutathione Hydrolase, EC 3.1.2.6
   Water + (R)-S-lactoylglutathionate(1-) → Reduced glutathione + proton + (R)-lactate  (cytosol)
   Genes: g.208018.CDS.1976

17. acetate kinase, EC 2.7.2.1, 2.7.2.15
   acetate + ATP ⇌ Acetyl phosphate + ADP  (cytosol)
   Genes: g.208018.CDS.2431 or g.208018.CDS.740

18. acylphosphatase (2), EC 3.6.1.7
   Acetyl phosphate + Water → acetate + proton + hydrogenphosphate  (cytosol)
   Genes: g.208018.CDS.456

Genes: g.208018.CDS.1521, g.208018.CDS.965, g.208018.CDS.2496, g.208018.CDS.2637, g.208018.CDS.2431, g.208018.CDS.740, g.208018.CDS.456, g.208018.CDS.338, g.208018.CDS.1976, g.208018.CDS.244, g.208018.CDS.1029, g.208018.CDS.2542, g.208018.CDS.1857, g.208018.CDS.2503, g.208018.CDS.1788, g.208018.CDS.94, g.208018.CDS.992, g.208018.CDS.2265, g.208018.CDS.1122, g.208018.CDS.3481, g.208018.CDS.1684, g.208018.CDS.3218, g.208018.CDS.3436, g.208018.CDS.976, g.208018.CDS.3309, g.208018.CDS.2399

Subsystem: Pyruvate metabolism